One subsystem of YT_bin_42_pep (JianfengLiu1/Biohydrogen_GEMs_iMeta), a genome-scale metabolic model of an organism or community that the file does not name: 14 reactions and 5 genes.
The model file names no subsystems; reactions are grouped by the subsystem or pathway that their identifiers have in BiGG, VMH, KEGG or MetaCyc, so a group may be only a fragment of its pathway.

1. N-Formyl-L-glutamate amidohydrolase, EC 3.5.1.68
   N-Formyl-L-glutamate + H2O => Formate + L-Glutamate + H+  (cytosol)

2. Histidinol-phosphate transaminase, EC 2.6.1.9
   3-(Imidazol-4-yl)-2-oxopropyl phosphate + L-Glutamate => L-Histidinol phosphate + 2-Oxoglutarate  (cytosol)

3. Phosphoribosylpyrophosphate synthetase, EC 2.7.6.1
   ATP + Alpha-D-Ribose 5-phosphate <=> AMP + H+ + 5-Phospho-alpha-D-ribose 1-diphosphate  (cytosol)
   Genes: YT_bin_42_GM001051

4. ATP phosphoribosyltransferase, EC 2.4.2.17
   ATP + 5-Phospho-alpha-D-ribose 1-diphosphate => Diphosphate + 1-(5-Phosphoribosyl)-ATP  (cytosol)

5. Phosphoribosyl-ATP pyrophosphatase, EC 3.6.1.31
   1-(5-Phosphoribosyl)-ATP + H2O => 1-(5-Phosphoribosyl)-AMP + H+ + Diphosphate  (cytosol)

6. Phosphoribosyl-AMP cyclohydrolase, EC 3.5.4.19
   H2O + 1-(5-Phosphoribosyl)-AMP => 1-(5-Phosphoribosyl)-5-[(5-phosphoribosylamino)methylideneamino]imidazole-4-carboxamide  (cytosol)

7. 1-(5-phosphoribosyl)-5-[(5-phosphoribosylamino)methylideneamino)imidazole-4-carboxamide isomerase, EC 5.3.1.16
   1-(5-Phosphoribosyl)-5-[(5-phosphoribosylamino)methylideneamino]imidazole-4-carboxamide <=> 5-[(5-phospho-1-deoxyribulos-1-ylamino)methylideneamino]-1-(5-phosphoribosyl)imidazole-4-carboxamide  (cytosol)

8. Imidazole-glycerol-3-phosphate synthase, EC 2.4.2.-, 4.1.3.-, 4.3.2.
   5-[(5-phospho-1-deoxyribulos-1-ylamino)methylideneamino]-1-(5-phosphoribosyl)imidazole-4-carboxamide + L-Glutamine => 5-Amino-1-(5-Phospho-D-ribosyl)imidazole-4-carboxamide + D-erythro-1-(Imidazol-4-yl)glycerol 3-phosphate + L-Glutamate + H+  (cytosol)

9. Imidazoleglycerol-phosphate dehydratase, EC 4.2.1.19
   D-erythro-1-(Imidazol-4-yl)glycerol 3-phosphate => H2O + 3-(Imidazol-4-yl)-2-oxopropyl phosphate  (cytosol)

10. Histidinol dehydrogenase, EC 1.1.1.23
   L-Histidinol + H2O + 2 NAD+ => 3 H+ + L-Histidine + 2 NADH  (cytosol)

11. Histidase r, EC 4.3.1.3
   L-Histidine => Ammonium + Urocanate  (cytosol)
   Genes: YT_bin_42_GM001658

12. Urocanase, EC 4.2.1.49
   H2O + Urocanate => 4-Imidazolone-5-propanoate  (cytosol)
   Genes: YT_bin_42_GM000337

13. Imidazolonepropionase, EC 3.5.2.7
   4-Imidazolone-5-propanoate + H2O => N-Formimidoyl-L-glutamate  (cytosol)
   Genes: YT_bin_42_GM000099

14. Formimidoyltransferase cyclodeaminase, EC 2.1.2.5, 4.3.1.4
   N-Formimidoyl-L-glutamate + 5,6,7,8-Tetrahydrofolate => 5-Formiminotetrahydrofolate + L-Glutamate  (cytosol)
   Genes: YT_bin_42_GM000490

Subsystem: Histidine metabolism